# Phosphatidylcholine Biosynthesis PC(20:2(11Z,14Z)/20:1(11Z)) (SMP0014634, PW015505)

Organism: Homo sapiens
Category: Metabolic

## Description
Phosphatidylcholines (PC) are a class of phospholipids that incorporate a phosphocholine headgroup into a diacylglycerol backbone. They are the most abundant phospholipid in eukaryotic cell membranes and has both structural and signalling roles. In eukaryotes, there exist two phosphatidylcholine biosynthesis pathways: the Kennedy pathway and the methylation pathway. The Kennedy pathway begins with the direct phosphorylation of free choline into phosphocholine followed by conversion into CDP-choline and subsequently phosphatidylcholine. It is the major synthesis route in animals. The methylation pathway involves the 3 successive methylations of phosphatidylethanolamine to form phosphatidylcholine. The first reaction of the Kennedy pathway involves the cytosol-localized enzyme choline/ethanolamine kinase catalyzing the conversion of choline into phosphocholine. Second, choline-phosphate cytidylyltransferase, localized to the endoplasmic reticulum membrane, catalyzes the conversion of phosphocholine to CDP-choline. Last, choline/ethanolaminephosphotransferase catalyzes phosphatidylcholine biosynthesis from CDP-choline. It requires either magnesium or manganese ions as cofactors. A parallel Kennedy pathway forms phosphatidylethanolamine from ethanolamine - the only difference being a different enzyme, ethanolamine-phosphate cytidylyltransferase, catalyzing the second step. Phosphatidylethanolamine is also synthesized from phosphatidylserine in the mitochondrial membrane by phosphatidylserine decarboxylase. Phosphatidylethanolamine funnels into the methylation pathway in which phosphatidylethanolamine N-methyltransferase (PEMT) then catalyzes three sequential N-methylation steps to convert phosphatidylethanolamine to phosphatidylcholine. PEMT uses S-adenosyl-L-methionine as a methyl donor.

## Proteins
Phosphatidylethanolamine N-methyltransferase (PEMT, Q9UBM1); Phosphatidylserine decarboxylase proenzyme (PISD, Q9UG56); Ethanolamine-phosphate cytidylyltransferase (PCYT2, Q99447); Choline/ethanolaminephosphotransferase 1 (CEPT1, Q9Y6K0); Choline kinase alpha (CHKA, P35790); Choline-phosphate cytidylyltransferase A (PCYT1A, P49585)

## Metabolites
Adenosine diphosphate; Adenosine triphosphate; CDP-Choline; CDP-Ethanolamine; Carbon dioxide; Choline; Cytidine monophosphate; Cytidine triphosphate; DG(20:2(11Z,14Z)/20:1(11Z)/0:0); Ethanolamine; Hydrogen Ion; O-Phosphoethanolamine; PC(20:2(11Z,14Z)/20:1(11Z)); PE(20:2(11Z,14Z)/20:1(11Z)); PE-NMe(20:2(11Z,14Z)/20:1(11Z)); PE-NMe2(20:2(11Z,14Z)/20:1(11Z)); PS(20:2(11Z,14Z)/20:1(11Z)); Phosphorylcholine; Pyrophosphate; S-Adenosylhomocysteine; S-Adenosylmethionine

## Reactions and transport
1. PS(20:2(11Z,14Z)/20:1(11Z)) => PE(20:2(11Z,14Z)/20:1(11Z)) + Carbon dioxide; catalysed by Phosphatidylserine decarboxylase proenzyme (PISD)
2. PE(20:2(11Z,14Z)/20:1(11Z)) + S-Adenosylmethionine => S-Adenosylhomocysteine + PE-NMe(20:2(11Z,14Z)/20:1(11Z)); catalysed by Phosphatidylethanolamine N-methyltransferase (PEMT)
3. PE-NMe(20:2(11Z,14Z)/20:1(11Z)) + S-Adenosylmethionine => S-Adenosylhomocysteine + PE-NMe2(20:2(11Z,14Z)/20:1(11Z)); catalysed by Phosphatidylethanolamine N-methyltransferase (PEMT); EC 2.1.1.71
4. PE-NMe2(20:2(11Z,14Z)/20:1(11Z)) + S-Adenosylmethionine => PC(20:2(11Z,14Z)/20:1(11Z)) + S-Adenosylhomocysteine; catalysed by Phosphatidylethanolamine N-methyltransferase (PEMT); EC 2.1.1.71
5. Ethanolamine + Adenosine triphosphate => Adenosine diphosphate + Hydrogen Ion + O-Phosphoethanolamine; catalysed by Choline kinase alpha (CHKA); EC 2.7.1.82
6. Cytidine triphosphate + O-Phosphoethanolamine => CDP-Ethanolamine + Pyrophosphate; catalysed by Ethanolamine-phosphate cytidylyltransferase (PCYT2); EC 2.7.7.14
7. DG(20:2(11Z,14Z)/20:1(11Z)/0:0) + CDP-Ethanolamine => Cytidine monophosphate + PE(20:2(11Z,14Z)/20:1(11Z)); catalysed by Choline/ethanolaminephosphotransferase 1 (CEPT1)
8. Choline + Adenosine triphosphate => Adenosine diphosphate + Phosphorylcholine; catalysed by Choline kinase alpha (CHKA)
9. Cytidine triphosphate + Phosphorylcholine => CDP-Choline + Pyrophosphate; catalysed by Choline-phosphate cytidylyltransferase A (PCYT1A); EC 2.7.7.15
10. DG(20:2(11Z,14Z)/20:1(11Z)/0:0) + CDP-Choline => Cytidine monophosphate + PC(20:2(11Z,14Z)/20:1(11Z)) + Hydrogen Ion; catalysed by Choline/ethanolaminephosphotransferase 1 (CEPT1)

## References
PMID 19915674, PMID 22791820, PMID 10893425, PMID 24387990, PMID 24387991, PMID 7918629, PMID 9083101, PMID 14702039